GCF_001423465 (apachecolab/GEM-Generation-Pipeline): 4 hydroxyphenylacetate catabolism
Organism: an organism or community that the file does not name
5 reactions and 1 gene.
The model file names no subsystems; reactions are grouped by the subsystem or pathway that their identifiers have in BiGG, VMH, KEGG or MetaCyc, so a group may be only a fragment of its pathway.

1. 4 hydroxyphenylacetate 3 monooxygenase nadh, EC 1.14.14.9
   4-Hydroxyphenylacetate + H+ + NADH + O2 => 3-4-Dihydroxyphenylacetate + H2O + NAD+  (cytosol)
   MetaNetX MNXR95019

2. 3 4 dihydroxyphenylacetate 2 3 dioxygenase, EC 1.13.11.15
   3-4-Dihydroxyphenylacetate + O2 => 2-Hydroxy-5-carboxymethylmuconate-Semialdehyde + H+  (cytosol)
   Rhea 15633, 15634; KEGG R03303; MetaNetX MNXR94835

3. 4 carboxy 2 hydroxymuconate 6 semialdehyde dehydrogenase, EC 1.1.1.312, 1.2.1.60
   2-Hydroxy-5-carboxymethylmuconate-Semialdehyde + H2O + NAD+ => 5-Carboxymethyl-2-hydroxymuconate + 2 H+ + NADH  (cytosol)
   Rhea 15681, 15682; KEGG R04418; MetaNetX MNXR94997

4. 5 carboxymethyl 2 hydroxymuconate delta isomerase, EC 5.3.3.10
   5-Carboxymethyl-2-hydroxymuconate => 5-Carboxy-2-oxohept-3-enedioate  (cytosol)
   KEGG R04379; MetaNetX MNXR142618

5. 5 carboxy 2 oxohept 3 enedioate decarboxylation
   5-Carboxy-2-oxohept-3-enedioate + H+ => 2-Hydroxyhepta-2-4-dienedioate + CO2  (cytosol)
   Genes: WP_056842991.1
   MetaNetX MNXR142617